Biosynthesis of cofactors - Ischnura elegans (blue-tailed damselfly)
KEGG pathway iel01240
Organism: Ischnura elegans (blue-tailed damselfly) (Eukaryotes > Animals > Insects > other Insecta)
Derived from the reference map by orthology, which does not show that the pathway is active here.
Class: Pathway map

Heme biosynthesis, animals and fungi, glycine => heme (module M00868, complete in this genome):
1) Glycine => 5-Aminolevulinate. Succinyl-CoA + Glycine <=> 5-Aminolevulinate + CoA + CO2 (R00830, EC 2.3.1.37). Catalysed by 5-aminolevulinate synthase: Alas (124171911).
2) 5-Aminolevulinate => Porphobilinogen. 2 5-Aminolevulinate <=> Porphobilinogen + 2 H2O (R00036, EC 4.2.1.24). Catalysed by porphobilinogen synthase: 124157575, 124171017.
3) Porphobilinogen => Hydroxymethylbilane. 4 Porphobilinogen + H2O <=> Hydroxymethylbilane + 4 Ammonia (R00084, EC 2.5.1.61). Catalysed by hydroxymethylbilane synthase: Hmbs (124166562).
4) Hydroxymethylbilane => Uroporphyrinogen III. Hydroxymethylbilane <=> Uroporphyrinogen III + H2O (R03165, EC 4.2.1.75). Catalysed by uroporphyrinogen-III synthase: LOC124154087 (124154087).
5) Uroporphyrinogen III => Coproporphyrinogen III. Uroporphyrinogen III <=> Coproporphyrinogen III + 4 CO2 (R03197, EC 4.1.1.37). Catalysed by uroporphyrinogen decarboxylase: Urod (124160917).
6) Coproporphyrinogen III => Protoporphyrinogen IX. Coproporphyrinogen III + Oxygen <=> Protoporphyrinogen IX + 2 CO2 + 2 H2O (R03220, EC 1.3.3.3). Catalysed by coproporphyrinogen III oxidase: Coprox (124165652).
7) Protoporphyrinogen IX => Protoporphyrin. Protoporphyrinogen IX + 3 Oxygen <=> Protoporphyrin + 3 Hydrogen peroxide (R03222, EC 1.3.3.4). Catalysed by protoporphyrinogen/coproporphyrinogen III oxidase: Ppox (124160688).
8) Protoporphyrin => Heme. Protoporphyrin + Fe2+ <=> Heme + 2 H+ (R00310, EC 4.98.1.1). Catalysed by protoporphyrin/coproporphyrin ferrochelatase: FeCH (124163687).

Ubiquinone biosynthesis, eukaryotes, 4-hydroxybenzoate + polyprenyl-PP => ubiquinone (module M00128, complete in this genome):
1) 4-Hydroxybenzoate + all-trans-Polyprenyl diphosphate => 4-Hydroxy-3-polyprenylbenzoate. all-trans-Polyprenyl diphosphate + 4-Hydroxybenzoate <=> 4-Hydroxy-3-polyprenylbenzoate + Diphosphate (R05000, EC 2.5.1.39). Catalysed by 4-hydroxybenzoate polyprenyltransferase: Coq2 (124162079).
2) 4-Hydroxy-3-polyprenylbenzoate => 3,4-Dihydroxy-5-polyprenylbenzoate. 4-Hydroxy-3-polyprenylbenzoate + 2 Reduced [2Fe-2S] ferredoxin + Oxygen + 2 H+ <=> 3,4-Dihydroxy-5-polyprenylbenzoate + 2 Oxidized [2Fe-2S] ferredoxin + H2O (R08770, EC 1.14.15.45). Catalysed by 4-hydroxy-3-polyprenylbenzoate 5-hydroxylase / 2-methoxy-6-polyprenylphenol 4-hydroxylase: Coq6 (124167846).
3) 3,4-Dihydroxy-5-polyprenylbenzoate => 3-Methoxy-4-hydroxy-5-polyprenylbenzoate. 3,4-Dihydroxy-5-polyprenylbenzoate + S-Adenosyl-L-methionine <=> 3-Methoxy-4-hydroxy-5-polyprenylbenzoate + S-Adenosyl-L-homocysteine (R08771, EC 2.1.1.114). Catalysed by polyprenyldihydroxybenzoate methyltransferase / 3-demethylubiquinol 3-O-methyltransferase: Coq3 (124166008).
4) 3-Methoxy-4-hydroxy-5-polyprenylbenzoate => 2-Polyprenyl-6-methoxyphenol. 3-Methoxy-4-hydroxy-5-polyprenylbenzoate <=> 2-Polyprenyl-6-methoxyphenol + CO2 (R08772, EC 4.1.1.130). Catalysed by 4-hydroxy-3-methoxy-5-polyprenylbenzoate decarboxylase: LOC124157354 (124157354), LOC124157377 (124157377).
5) 2-Polyprenyl-6-methoxyphenol => 2-Methoxy-6-all-trans-polyprenyl-1,4-benzoquinol. 2-Polyprenyl-6-methoxyphenol + 2 Reduced [2Fe-2S] ferredoxin + Oxygen + 2 H+ <=> 2-Methoxy-6-all-trans-polyprenyl-1,4-benzoquinol + 2 Oxidized [2Fe-2S] ferredoxin + H2O (R13426, EC 1.14.15.46). Catalysed by 4-hydroxy-3-polyprenylbenzoate 5-hydroxylase / 2-methoxy-6-polyprenylphenol 4-hydroxylase: Coq6.
6) 2-Methoxy-6-all-trans-polyprenyl-1,4-benzoquinol => 5-Methoxy-2-methyl-3-(all-trans-polyprenyl)benzene-1,4-diol. S-Adenosyl-L-methionine + 2-Methoxy-6-all-trans-polyprenyl-1,4-benzoquinol <=> S-Adenosyl-L-homocysteine + 5-Methoxy-2-methyl-3-(all-trans-polyprenyl)benzene-1,4-diol (R09737, EC 2.1.1.201). Catalysed by 2-methoxy-6-polyprenyl-1,4-benzoquinol methylase: Coq5 (124155343).
7) 5-Methoxy-2-methyl-3-(all-trans-polyprenyl)benzene-1,4-diol => 2-Polyprenyl-3-methyl-6-methoxy-1,4-benzoquinone. Reaction R13456. No gene is listed for this step.
8) 2-Polyprenyl-3-methyl-6-methoxy-1,4-benzoquinone => 2-Polyprenyl-3-methyl-5-hydroxy-6-methoxy-1,4-benzoquinone. 2-Polyprenyl-3-methyl-6-methoxy-1,4-benzoquinone + NADH + Oxygen <=> 2-Polyprenyl-3-methyl-5-hydroxy-6-methoxy-1,4-benzoquinone + NAD+ + H2O (R13408, EC 1.14.13.253). Catalysed by 3-demethoxyubiquinone 3-hydroxylase (NADH): Coq7 (124157908).
9) 2-Polyprenyl-3-methyl-5-hydroxy-6-methoxy-1,4-benzoquinone => Ubiquinone. 2-Polyprenyl-3-methyl-5-hydroxy-6-methoxy-1,4-benzoquinone + S-Adenosyl-L-methionine <=> Ubiquinone + S-Adenosyl-L-homocysteine (R08781, EC 2.1.1.64). Catalysed by polyprenyldihydroxybenzoate methyltransferase / 3-demethylubiquinol 3-O-methyltransferase: Coq3.

Adenine ribonucleotide biosynthesis, IMP => ADP,ATP (module M00049, complete in this genome):
1) IMP => N6-(1,2-Dicarboxyethyl)-AMP. GTP + IMP + L-Aspartate <=> GDP + Orthophosphate + N6-(1,2-Dicarboxyethyl)-AMP (R01135, EC 6.3.4.4). Catalysed by adenylosuccinate synthase: Adss (124168343).
2) N6-(1,2-Dicarboxyethyl)-AMP => AMP. N6-(1,2-Dicarboxyethyl)-AMP <=> Fumarate + AMP (R01083, EC 4.3.2.2). Catalysed by adenylosuccinate lyase: Adsl (124165975).
3) AMP => ADP. ATP + AMP <=> 2 ADP (R00127, EC 2.7.4.3). Catalysed by adenylate kinase: Ak2 (124154034), 124165443, 124166454; adenylate kinase: Ak6 (124164867). Alternatively: Nucleoside triphosphate + AMP <=> NDP + ADP (R00333, EC 2.7.4.10). Catalysed by nucleoside-triphosphate--adenylate kinase: Ak3 (124171053).
4) ADP => ATP. ATP + NDP <=> ADP + Nucleoside triphosphate (R00331, EC 2.7.4.6). Catalysed by nucleoside-diphosphate kinase: nmdyn-D7 (124153995), awd (124158839), 124170602.

Pyrimidine ribonucleotide biosynthesis, UMP => UDP/UTP,CDP/CTP (module M00052, complete in this genome):
1) UMP <=> UDP. ATP + UMP <=> ADP + UDP (R00158, EC 2.7.4.14). Catalysed by UMP-CMP kinase: Cmpk (124163626), 124164053.
2) UDP <=> UTP. ATP + UDP <=> ADP + UTP (R00156, EC 2.7.4.6). Catalysed by nucleoside-diphosphate kinase: nmdyn-D7, awd, 124170602.
3) UTP => CTP. ATP + UTP + Ammonia <=> ADP + Orthophosphate + CTP (R00571, EC 6.3.4.2). Catalysed by CTP synthase: Ctps (124154648). Alternatively: ATP + UTP + L-Glutamine + H2O <=> ADP + Orthophosphate + CTP + L-Glutamate (R00573, EC 6.3.4.2). Catalysed by CTP synthase: Ctps.
4) CTP <=> CDP. ATP + CDP <=> ADP + CTP (R00570, EC 2.7.4.6). Catalysed by nucleoside-diphosphate kinase: nmdyn-D7, awd, 124170602.

C1-unit interconversion, eukaryotes (module M00141, complete in this genome):
1) Tetrahydrofolate => 5,10-Methylenetetrahydrofolate. 5,10-Methylenetetrahydrofolate + Glycine + H2O <=> Tetrahydrofolate + L-Serine (R00945, EC 2.1.2.1). Catalysed by glycine hydroxymethyltransferase: Shmt (124156017), 124169181.
2) 5,10-Methylenetetrahydrofolate <=> 5,10-Methenyltetrahydrofolate. 5,10-Methylenetetrahydrofolate + NADP+ <=> 5,10-Methenyltetrahydrofolate + NADPH (R01220, EC 1.5.1.5). Catalysed by methylenetetrahydrofolate dehydrogenase (NADP+) / methenyltetrahydrofolate cyclohydrolase / formyltetrahydrofolate synthetase: pug (124167525), 124167764. Alternatively: 5,10-Methylenetetrahydrofolate + NAD+ <=> 5,10-Methenyltetrahydrofolate + NADH (R01218, EC 1.5.1.15). Catalysed by methylenetetrahydrofolate dehydrogenase(NAD+) / 5,10-methenyltetrahydrofolate cyclohydrolase: Nmdmc (124171358).
3) 5,10-Methenyltetrahydrofolate <=> 10-Formyltetrahydrofolate. 5,10-Methenyltetrahydrofolate + H2O <=> 10-Formyltetrahydrofolate + H+ (R01655, EC 3.5.4.9). Catalysed by methylenetetrahydrofolate dehydrogenase (NADP+) / methenyltetrahydrofolate cyclohydrolase / formyltetrahydrofolate synthetase: pug, 124167764; methylenetetrahydrofolate dehydrogenase(NAD+) / 5,10-methenyltetrahydrofolate cyclohydrolase: Nmdmc.
4) 10-Formyltetrahydrofolate => Tetrahydrofolate. Tetrahydrofolate + Formate + ATP <=> ADP + Orthophosphate + 10-Formyltetrahydrofolate (R00943, EC 6.3.4.3). Catalysed by methylenetetrahydrofolate dehydrogenase (NADP+) / methenyltetrahydrofolate cyclohydrolase / formyltetrahydrofolate synthetase: pug, 124167764.

Molybdenum cofactor biosynthesis, GTP => molybdenum cofactor (module M00880, complete in this genome):
1) GTP => (8S)-3',8-Cyclo-7,8-dihydroguanosine 5'-triphosphate. GTP + S-Adenosyl-L-methionine + Reduced acceptor <=> (8S)-3',8-Cyclo-7,8-dihydroguanosine 5'-triphosphate + 5'-Deoxyadenosine + L-Methionine + Acceptor (R09394, EC 4.1.99.22). Catalysed by GTP 3',8-cyclase / cyclic pyranopterin monophosphate synthase: Mocs1 (124157838).
2) (8S)-3',8-Cyclo-7,8-dihydroguanosine 5'-triphosphate => Precursor Z. (8S)-3',8-Cyclo-7,8-dihydroguanosine 5'-triphosphate + H2O <=> Precursor Z + Diphosphate (R11372, EC 4.6.1.17). Catalysed by GTP 3',8-cyclase / cyclic pyranopterin monophosphate synthase: Mocs1.
3) Precursor Z => Molybdopterin. Precursor Z + 2 Thiocarboxy-[sulfur-carrier protein] <=> Molybdopterin + 2 Sulfur-carrier protein (R09395, EC 2.8.1.12). Catalysed by molybdopterin synthase catalytic subunit: Mocs2B (124168351).
4) Molybdopterin => Adenylated molybdopterin. ATP + Molybdopterin <=> Diphosphate + Adenylated molybdopterin (R09726, EC 2.7.7.75). Catalysed by gephyrin: cin (124153656).
5) Adenylated molybdopterin => Molybdoenzyme molybdenum cofactor. Adenylated molybdopterin + Molybdate <=> Molybdoenzyme molybdenum cofactor + AMP + H2O (R09735, EC 2.10.1.1). Catalysed by gephyrin: cin.

Lipoic acid biosynthesis, animals and bacteria, octanoyl-ACP => dihydrolipoyl-H => dihydrolipoyl-E2 (module M00883, complete in this genome):
1) Octanoyl-[acp] => [Glycine cleavage system H]-N6-octanoyl-L-lysine. Octanoyl-[acp] + Glycine cleavage system H <=> [Glycine cleavage system H]-N6-octanoyl-L-lysine + Acyl-carrier protein (R12428, EC 2.3.1.181). Catalysed by lipoyl(octanoyl) transferase 2: Lipt2 (124159972).
2) [Glycine cleavage system H]-N6-octanoyl-L-lysine => Dihydrolipoylprotein. [Glycine cleavage system H]-N6-octanoyl-L-lysine + [Fe-S] cluster scaffold protein carrying a [4Fe-4S]2+ cluster + 2 S-Adenosyl-L-methionine + 2 Reduced [2Fe-2S] ferredoxin + 8 H+ <=> Dihydrolipoylprotein + [Fe-S] cluster scaffold protein + 2 Hydrogen sulfide + 4 Fe2+ + 2 L-Methionine + 2 5'-Deoxyadenosine + 2 Oxidized [2Fe-2S] ferredoxin (R12424, EC 2.8.1.8). Catalysed by lipoyl synthase: Las (124162542).
3) Dihydrolipoylprotein => Enzyme N6-(dihydrolipoyl)lysine. Dihydrolipoylprotein + Lipoyl-carrier protein E2 <=> Glycine cleavage system H + Enzyme N6-(dihydrolipoyl)lysine (R12432, EC 2.3.1.204). Catalysed by lipoyltransferase 1: Lipt1 (124153775).

Glutathione biosynthesis, glutamate => glutathione (module M00118, complete in this genome):
1) L-Glutamate => gamma-L-Glutamyl-L-cysteine. ATP + L-Glutamate + L-Cysteine <=> ADP + Orthophosphate + gamma-L-Glutamyl-L-cysteine (R00894, EC 6.3.2.2). Catalysed by glutamate---cysteine ligase catalytic subunit: Gclc (124160955); glutamate---cysteine ligase regulatory subunit: Gclm (124170989).
2) gamma-L-Glutamyl-L-cysteine => Glutathione. ATP + gamma-L-Glutamyl-L-cysteine + Glycine <=> ADP + Orthophosphate + Glutathione (R00497, EC 6.3.2.3). Catalysed by glutathione synthase: LOC124156278 (124156278).

Ascorbate biosynthesis, animals, glucose-1P => ascorbate (module M00129, partly present):
1) D-Glucose 1-phosphate => UDP-glucose. UTP + D-Glucose 1-phosphate <=> Diphosphate + UDP-glucose (R00289, EC 2.7.7.9). Catalysed by UTP--glucose-1-phosphate uridylyltransferase: UGP (124169165).
2) UDP-glucose => UDP-glucuronate. UDP-glucose + H2O + 2 NAD+ <=> UDP-glucuronate + 2 NADH + 2 H+ (R00286, EC 1.1.1.22). Catalysed by UDPglucose 6-dehydrogenase: sgl (124157618).
3) UDP-glucuronate => beta-D-Glucuronoside. UDP-glucuronate + ROH <=> UDP + beta-D-Glucuronoside (R01383, EC 2.4.1.17). Catalysed by glucuronosyltransferase: 124155094, 124156535, 124157744, 124168292, 124168428.
4) beta-D-Glucuronoside => D-Glucuronate. H2O + beta-D-Glucuronoside <=> D-Glucuronate + Alcohol (R01478, EC 3.2.1.31). Catalysed by beta-glucuronidase: 124159451, 124163215.
5) D-Glucuronate => L-Gulonate. L-Gulonate + NADP+ <=> D-Glucuronate + NADPH + H+ (R01481, EC 1.1.1.2). Catalysed by alcohol dehydrogenase (NADP+): LOC124167680 (124167680), LOC124168054 (124168054), LOC124168274 (124168274).
6) L-Gulonate => L-Gulono-1,4-lactone. L-Gulono-1,4-lactone + H2O <=> L-Gulonate (R02933, EC 3.1.1.17). Catalysed by gluconolactonase: LOC124161850 (124161850), LOC124172895 (124172895).
7) L-Gulono-1,4-lactone => Ascorbate. Reaction R03184 then R00647 or R10053. No gene is listed for this step.

De novo pyrimidine biosynthesis, glutamine (+ PRPP) => UMP (module M00051, partly present):
1) L-Glutamine => Carbamoyl phosphate. 2 ATP + L-Glutamine + HCO3- + H2O <=> 2 ADP + Orthophosphate + L-Glutamate + Carbamoyl phosphate (R00575, EC 6.3.5.5). Catalysed by carbamoyl-phosphate synthase / aspartate carbamoyltransferase / dihydroorotase: r (124167180).
2) Carbamoyl phosphate => N-Carbamoyl-L-aspartate. Carbamoyl phosphate + L-Aspartate <=> Orthophosphate + N-Carbamoyl-L-aspartate (R01397, EC 2.1.3.2). Catalysed by carbamoyl-phosphate synthase / aspartate carbamoyltransferase / dihydroorotase: r.
3) N-Carbamoyl-L-aspartate => (S)-Dihydroorotate. (S)-Dihydroorotate + H2O <=> N-Carbamoyl-L-aspartate (R01993, EC 3.5.2.3). Catalysed by carbamoyl-phosphate synthase / aspartate carbamoyltransferase / dihydroorotase: r.
4) (S)-Dihydroorotate => Orotate. (S)-Dihydroorotate + Quinone <=> Orotate + Hydroquinone (R01868, EC 1.3.5.2). Catalysed by dihydroorotate dehydrogenase: Dhod (124157074).
5) Orotate + 5-Phospho-alpha-D-ribose 1-diphosphate => Orotidine 5'-phosphate. Orotidine 5'-phosphate + Diphosphate <=> Orotate + 5-Phospho-alpha-D-ribose 1-diphosphate (R01870, EC 2.4.2.10). Catalysed by uridine monophosphate synthetase: r-l (124171788).
6) Orotidine 5'-phosphate => UMP. Orotidine 5'-phosphate <=> UMP + CO2 (R00965, EC 4.1.1.23). Catalysed by uridine monophosphate synthetase: r-l.

Heme biosynthesis, bacteria, glutamyl-tRNA => coproporphyrin III => heme (module M00926, partly present):
1) L-Glutamyl-tRNA(Glu) => (S)-4-Amino-5-oxopentanoate. Reaction R04109. No gene is listed for this step.
2) (S)-4-Amino-5-oxopentanoate => 5-Aminolevulinate. Reaction R02272. No gene is listed for this step.
3) 5-Aminolevulinate => Porphobilinogen. Reaction R00036 (124157575, 124171017), as in step 2 of module M00868.
4) Porphobilinogen => Hydroxymethylbilane. Reaction R00084 (Hmbs), as in step 3 of module M00868.
5) Hydroxymethylbilane => Uroporphyrinogen III. Reaction R03165 (LOC124154087), as in step 4 of module M00868.
6) Uroporphyrinogen III => Coproporphyrinogen III. Reaction R03197 (Urod), as in step 5 of module M00868.
7) Coproporphyrinogen III => Coproporphyrin III. Coproporphyrinogen III + 3 Oxygen <=> Coproporphyrin III + 3 Hydrogen peroxide (R04178, EC 1.3.3.15). Catalysed by protoporphyrinogen/coproporphyrinogen III oxidase: Ppox.
8) Coproporphyrin III => Fe-coproporphyrin III. Fe-coproporphyrin III + 2 H+ <=> Coproporphyrin III + Fe2+ (R11329, EC 4.99.1.9). Catalysed by protoporphyrin/coproporphyrin ferrochelatase: FeCH.
9) Fe-coproporphyrin III => Heme. Reaction R11522. No gene is listed for this step.

NAD biosynthesis, tryptophan => quinolinate => NAD (module M00912, partly present):
1) L-Tryptophan => L-Formylkynurenine. L-Tryptophan + Oxygen <=> L-Formylkynurenine (R00678, EC 1.13.11.11). Catalysed by tryptophan 2,3-dioxygenase: v (124162156).
2) L-Formylkynurenine => L-Kynurenine. L-Formylkynurenine + H2O <=> Formate + L-Kynurenine (R01959, EC 3.5.1.9). Catalysed by arylformamidase: KFase (124168838).
3) L-Kynurenine => 3-Hydroxy-L-kynurenine. L-Kynurenine + Oxygen + NADPH + H+ <=> 3-Hydroxy-L-kynurenine + NADP+ + H2O (R01960, EC 1.14.13.9). Catalysed by kynurenine 3-monooxygenase: cn (124171322).
4) 3-Hydroxy-L-kynurenine => 3-Hydroxyanthranilate. 3-Hydroxy-L-kynurenine + H2O <=> 3-Hydroxyanthranilate + L-Alanine (R02668, EC 3.7.1.3). Catalysed by kynureninase: 124154509, 124154522.
5) 3-Hydroxyanthranilate => 2-Amino-3-carboxymuconate semialdehyde. Reaction R02665. No gene is listed for this step.
6) 2-Amino-3-carboxymuconate semialdehyde => Quinolinate. Quinolinate + H2O <=> 2-Amino-3-carboxymuconate semialdehyde (R04293). Non-enzymatic.
7) Quinolinate => Nicotinate D-ribonucleotide. Reaction R03348. No gene is listed for this step.
8) Nicotinate D-ribonucleotide => Deamino-NAD+. ATP + Nicotinate D-ribonucleotide <=> Diphosphate + Deamino-NAD+ (R03005, EC 2.7.7.1, 2.7.7.18). Catalysed by nicotinamide mononucleotide adenylyltransferase: Nmnat (124154569).
9) Deamino-NAD+ => NAD+. ATP + Deamino-NAD+ + L-Glutamine + H2O <=> AMP + Diphosphate + NAD+ + L-Glutamate (R00257, EC 6.3.5.1). Catalysed by NAD+ synthase (glutamine-hydrolysing): Nadsyn (124157904).

Lipoic acid biosynthesis, plants and bacteria, octanoyl-ACP => dihydrolipoyl-E2/H (module M00881, partly present):
1) Octanoyl-[acp] => [Lipoyl-carrier protein E2]-N6-octanoyl-L-lysine. Octanoyl-[acp] + Lipoyl-carrier protein E2 <=> [Lipoyl-carrier protein E2]-N6-octanoyl-L-lysine + Acyl-carrier protein (R12427, EC 2.3.1.181). Catalysed by lipoyltransferase 1: Lipt1.
2) [Lipoyl-carrier protein E2]-N6-octanoyl-L-lysine => Enzyme N6-(dihydrolipoyl)lysine. [Lipoyl-carrier protein E2]-N6-octanoyl-L-lysine + [Fe-S] cluster scaffold protein carrying a [4Fe-4S]2+ cluster + 2 S-Adenosyl-L-methionine + 2 Reduced [2Fe-2S] ferredoxin + 8 H+ <=> Enzyme N6-(dihydrolipoyl)lysine + [Fe-S] cluster scaffold protein + 2 Hydrogen sulfide + 4 Fe2+ + 2 L-Methionine + 2 5'-Deoxyadenosine + 2 Oxidized [2Fe-2S] ferredoxin (R12423, EC 2.8.1.8). Catalysed by lipoyl synthase: Las.
3) From the substrate of step 1: Octanoyl-[acp] => [Glycine cleavage system H]-N6-octanoyl-L-lysine. Reaction R12428 (Lipt2), as in step 1 of module M00883.
4) [Glycine cleavage system H]-N6-octanoyl-L-lysine => Dihydrolipoylprotein. Reaction R12424 (Las), as in step 2 of module M00883.

Further reactions:
- L-Glutamate => L-Glutamyl-tRNA(Glu). tRNA(Glu) + L-Glutamate + ATP <=> L-Glutamyl-tRNA(Glu) + Diphosphate + AMP (R05578, EC 6.1.1.17). Catalysed by glutamyl-tRNA synthetase: GluRS-m (124161007); bifunctional glutamyl/prolyl-tRNA synthetase: GluProRS (124166770).
- Malonyl-[acp] methyl ester => 3-Ketoglutaryl-[acp] methyl ester. Malonyl-[acp] methyl ester + Malonyl-[acyl-carrier protein] <=> 3-Ketoglutaryl-[acp] methyl ester + CO2 + Acyl-carrier protein (R10115, EC 2.3.1.179). Catalysed by 3-oxoacyl-[acyl-carrier-protein] synthase II: LOC124154568 (124154568).
- Glutaryl-[acp] methyl ester => 3-Ketopimeloyl-[acp] methyl ester. Glutaryl-[acp] methyl ester + Malonyl-[acyl-carrier protein] <=> 3-Ketopimeloyl-[acp] methyl ester + CO2 + Acyl-carrier protein (R10119, EC 2.3.1.179). Catalysed by 3-oxoacyl-[acyl-carrier-protein] synthase II: LOC124154568.
- Riboflavin => FMN. ATP + Riboflavin <=> ADP + FMN (R00549, EC 2.7.1.26). Catalysed by riboflavin kinase: Rfk (124164356).
- FMN => FAD. ATP + FMN <=> Diphosphate + FAD (R00161, EC 2.7.7.2). Catalysed by FAD synthetase: LOC124166471 (124166471).
- 5-Methoxy-2-methyl-3-(all-trans-polyprenyl)benzene-1,4-diol => 3-Demethylubiquinol. 5-Methoxy-2-methyl-3-(all-trans-polyprenyl)benzene-1,4-diol + Reduced acceptor + Oxygen <=> 3-Demethylubiquinol + Acceptor + H2O (R12067, EC 1.14.99.60). Catalysed by 3-demethoxyubiquinol 3-hydroxylase: Coq7.
- D-Fructose 6-phosphate => D-Mannose 6-phosphate. D-Mannose 6-phosphate <=> D-Fructose 6-phosphate (R00772, EC 5.3.1.8). Catalysed by mannose-6-phosphate isomerase: Mpi (124154039).
- D-Mannose 6-phosphate <=> D-Mannose 1-phosphate (R01818, EC 5.4.2.8). Catalysed by phosphomannomutase: Pmm2 (124171330).
- D-Mannose 1-phosphate => GDP-mannose. GTP + D-Mannose 1-phosphate <=> Diphosphate + GDP-mannose (R00885, EC 2.7.7.13). Catalysed by mannose-1-phosphate guanylyltransferase: Gmppa (124156133), Gmppb (124166522).
- Dihydropteroate => Dihydrofolate. ATP + Dihydropteroate + L-Glutamate <=> ADP + Orthophosphate + Dihydrofolate (R02237, EC 6.3.2.17). Catalysed by folylpolyglutamate synthase: 124168918.
- Dihydrofolate <=> Tetrahydrofolate. Tetrahydrofolate + NAD+ <=> Dihydrofolate + NADH + H+ (R00936, EC 1.5.1.3). Catalysed by dihydrofolate reductase: Dhfr (124160384).
- Dihydrofolate <=> Tetrahydrofolate. Tetrahydrofolate + NADP+ <=> Dihydrofolate + NADPH + H+ (R00939, EC 1.5.1.3). Catalysed by dihydrofolate reductase: Dhfr.
- 2-Oxo-3-hydroxy-4-phosphobutanoate <=> O-Phospho-4-hydroxy-L-threonine. O-Phospho-4-hydroxy-L-threonine + 2-Oxoglutarate <=> 2-Oxo-3-hydroxy-4-phosphobutanoate + L-Glutamate (R05085, EC 2.6.1.52). Catalysed by phosphoserine aminotransferase: 124172442.
- Pyridoxine phosphate => Pyridoxal phosphate. Pyridoxine phosphate + Oxygen <=> Hydrogen peroxide + Pyridoxal phosphate (R00278, EC 1.4.3.5). Catalysed by pyridoxamine 5'-phosphate oxidase: 124158883, 124166476, 124166969.
- Pantetheine 4'-phosphate => Dephospho-CoA. ATP + Pantetheine 4'-phosphate <=> Diphosphate + Dephospho-CoA (R03035, EC 2.7.7.3). Catalysed by phosphopantetheine adenylyltransferase / dephospho-CoA kinase: Ppat-Dpck (124161923).
- Thiamin monophosphate => Thiamine. Thiamin monophosphate + H2O <=> Thiamine + Orthophosphate (R02135, EC 3.1.3.1). Catalysed by alkaline phosphatase: 124157912, 124158481, 124158539, 124158757, 124158765, 124159096, 124159610, 124170864.
- Thiamine => Thiamin diphosphate. ATP + Thiamine <=> AMP + Thiamin diphosphate (R00619, EC 2.7.6.2). Catalysed by thiamine pyrophosphokinase: LOC124159819 (124159819).
- L-Valine <=> 3-Methyl-2-oxobutanoic acid. L-Valine + 2-Oxoglutarate <=> 3-Methyl-2-oxobutanoic acid + L-Glutamate (R01214, EC 2.6.1.42). Catalysed by branched-chain amino acid aminotransferase: Bcat (124162474).
- Pantothenate => D-4'-Phosphopantothenate. ATP + Pantothenate <=> ADP + D-4'-Phosphopantothenate (R03018, EC 2.7.1.33). Catalysed by type II pantothenate kinase: fbl (124155880).
- D-4'-Phosphopantothenate => (R)-4'-Phosphopantothenoyl-L-cysteine. ATP + D-4'-Phosphopantothenate + L-Cysteine <=> AMP + Diphosphate + (R)-4'-Phosphopantothenoyl-L-cysteine (R04230, EC 6.3.2.51). Catalysed by phosphopantothenate---cysteine ligase (ATP): Ppcs (124171930).
- Dephospho-CoA => CoA. ATP + Dephospho-CoA <=> ADP + CoA (R00130, EC 2.7.1.24). Catalysed by phosphopantetheine adenylyltransferase / dephospho-CoA kinase: Ppat-Dpck.
- 3-Aminopropanal => beta-Alanine. 3-Aminopropanal + NAD+ + H2O <=> beta-Alanine + NADH + H+ (R00904, EC 1.2.1.3). Catalysed by aldehyde dehydrogenase (NAD+): 124161275, 124161276, 124162138, Aldh (124166758).
- 7,8-Dihydroneopterin 3'-triphosphate => 7,8-Dihydroneopterin. 7,8-Dihydroneopterin 3'-triphosphate + 3 H2O <=> 7,8-Dihydroneopterin + 3 Orthophosphate (R04620, EC 3.1.3.1). Catalysed by alkaline phosphatase: 124157912, 124158481, 124158539, 124158757, 124158765, 124159096, 124159610, 124170864.
- Phylloquinol => Vitamin K1 epoxide. Gla protein + Vitamin K1 epoxide + H2O <=> Gla protein precursor + Phylloquinol + CO2 + Oxygen (R05144, EC 4.1.1.90). Catalysed by vitamin K-dependent gamma-carboxylase: GC (124160705).
- Vitamin K1 epoxide => Phylloquinone. Phylloquinone + Oxidized dithiothreitol + H2O <=> Vitamin K1 epoxide + Dithiothreitol (R03511, EC 1.17.4.4). Catalysed by vitamin-K-epoxide reductase (warfarin-sensitive): Vkor (124157570).
- Heme => Heme O. Heme + H2O + trans,trans-Farnesyl diphosphate <=> Heme O + Diphosphate (R07411, EC 2.5.1.141). Catalysed by heme o synthase: Cox10 (124168814).
- Heme O => Heme A. Heme O + H2O + 2 Acceptor <=> Heme A + 2 Reduced acceptor (R07412, EC 1.17.99.9). Catalysed by heme a synthase: 124155578.
- GTP => 7,8-Dihydroneopterin 3'-triphosphate. GTP + H2O <=> 7,8-Dihydroneopterin 3'-triphosphate + Formate (R00424, EC 3.5.4.16). Catalysed by GTP cyclohydrolase IA: Pu (124166376).
- 7,8-Dihydroneopterin 3'-triphosphate => 6-Pyruvoyltetrahydropterin. 7,8-Dihydroneopterin 3'-triphosphate <=> 6-Pyruvoyltetrahydropterin + Triphosphate (R04286, EC 4.2.3.12). Catalysed by 6-pyruvoyltetrahydropterin/6-carboxytetrahydropterin synthase: pr (124168996).
- 6-Pyruvoyltetrahydropterin => Tetrahydrobiopterin. Tetrahydrobiopterin + 2 NADP+ <=> 6-Pyruvoyltetrahydropterin + 2 NADPH + 2 H+ (R08208, EC 1.1.1.153). Catalysed by sepiapterin reductase: LOC124154150 (124154150), LOC124154152 (124154152).
- Menaquinol => 2,3-Epoxymenaquinone. 2,3-Epoxymenaquinone + Gla protein + H2O <=> Menaquinol + Gla protein precursor + CO2 + Oxygen (R09991, EC 4.1.1.90). Catalysed by vitamin K-dependent gamma-carboxylase: GC.
- 2,3-Epoxymenaquinone => Menaquinone. 2,3-Epoxymenaquinone + Dithiothreitol <=> Menaquinone + Oxidized dithiothreitol + H2O (R09992, EC 1.17.4.4). Catalysed by vitamin-K-epoxide reductase (warfarin-sensitive): Vkor.
- NAD+ => NADP+. ATP + NAD+ <=> ADP + NADP+ (R00104, EC 2.7.1.23). Catalysed by NAD+ kinase: Nadk2 (124165422), 124170598.
- Dihydrofolate <=> Folate. Dihydrofolate + NAD+ <=> Folate + NADH + H+ (R02235, EC 1.5.1.3). Catalysed by dihydrofolate reductase: Dhfr.
- Folate => Tetrahydrofolate. Tetrahydrofolate + 2 NAD+ <=> Folate + 2 NADH + 2 H+ (R00937, EC 1.5.1.3). Catalysed by dihydrofolate reductase: Dhfr.
- Tetrahydrofolate <=> THF-L-glutamate. ATP + Tetrahydrofolate + L-Glutamate <=> ADP + Orthophosphate + THF-L-glutamate (R00942, EC 6.3.2.17). Catalysed by folylpolyglutamate synthase: 124168918.
- Folate => Tetrahydrofolate. Tetrahydrofolate + 2 NADP+ <=> Folate + 2 NADPH + 2 H+ (R00940, EC 1.5.1.3). Catalysed by dihydrofolate reductase: Dhfr.
- Dihydrofolate <=> Folate. Dihydrofolate + NADP+ <=> Folate + NADPH + H+ (R02236, EC 1.5.1.3). Catalysed by dihydrofolate reductase: Dhfr.
- Enzyme N6-(dihydrolipoyl)lysine <=> Enzyme N6-(lipoyl)lysine. Enzyme N6-(dihydrolipoyl)lysine + NAD+ <=> Enzyme N6-(lipoyl)lysine + NADH + H+ (R07618, EC 1.8.1.4). Catalysed by dihydrolipoyl dehydrogenase: LOC124166960 (124166960).
- beta-Carotene => Retinal. beta-Carotene + Oxygen <=> 2 Retinal (R00032, EC 1.13.11.63). Catalysed by beta-carotene 15,15'-dioxygenase: LOC124170909 (124170909).
- Pyridoxal <=> Pyridoxal phosphate. Pyridoxal phosphate + H2O <=> Pyridoxal + Orthophosphate (R00173, EC 3.1.3.74). Catalysed by pyridoxal phosphate phosphatase PHOSPHO2: 124164080.
- Pyridoxal <=> Pyridoxal phosphate. ATP + Pyridoxal <=> ADP + Pyridoxal phosphate (R00174, EC 2.7.1.35). Catalysed by pyridoxine kinase: Pdxk (124160159).
- L-Methionine => S-Adenosyl-L-methionine. Orthophosphate + Diphosphate + S-Adenosyl-L-methionine <=> ATP + L-Methionine + H2O (R00177, EC 2.5.1.6). Catalysed by S-adenosylmethionine synthetase: Sam-S (124160127), LOC124162884 (124162884).
- Nicotinate => Nicotinate D-ribonucleotide. Nicotinate D-ribonucleotide + Diphosphate + ADP + Orthophosphate <=> Nicotinate + 5-Phospho-alpha-D-ribose 1-diphosphate + ATP + H2O + H+ (R01724, EC 6.3.4.21). Catalysed by nicotinate phosphoribosyltransferase: Naprt (124153689).
- Pyridoxine <=> Pyridoxine phosphate. ATP + Pyridoxine <=> ADP + Pyridoxine phosphate (R01909, EC 2.7.1.35). Catalysed by pyridoxine kinase: Pdxk.
- Pyridoxine <=> Pyridoxine phosphate. Pyridoxine + Orthophosphate <=> Pyridoxine phosphate + H2O (R01911, EC 3.1.3.74). Catalysed by pyridoxal phosphate phosphatase PHOSPHO2: 124164080.
- Retinol <=> Retinal. Retinol + NAD+ <=> Retinal + NADH + H+ (R02124, EC 1.1.1.105). Catalysed by all-trans-retinol dehydrogenase (NAD+): 124163293.
- 3-(4-Hydroxyphenyl)pyruvate => Homogentisate. 3-(4-Hydroxyphenyl)pyruvate + Oxygen <=> Homogentisate + CO2 (R02521, EC 1.13.11.27). Catalysed by 4-hydroxyphenylpyruvate dioxygenase: Hpd (124159132).
- L-Cysteine => [Enzyme]-S-sulfanylcysteine. [Enzyme]-cysteine + L-Cysteine <=> [Enzyme]-S-sulfanylcysteine + L-Alanine (R07460, EC 2.8.1.7). Catalysed by cysteine desulfurase: 124169684.
- Retinol <=> Retinal. Retinol + NADP+ <=> Retinal + NADPH + H+ (R08379, EC 1.1.1.300). Catalysed by retinol dehydrogenase 12: 124157563, 124157565, 124166574; retinol dehydrogenase 13: 124167541.
- 7,8-Dihydrobiopterin => Tetrahydrobiopterin. Tetrahydrobiopterin + NADP+ <=> 7,8-Dihydrobiopterin + NADPH + H+ (R11765, EC 1.5.1.3). Catalysed by dihydrofolate reductase: Dhfr.
- THF-polyglutamate <=> THF-polyglutamate. ATP + THF-polyglutamate(n) + L-Glutamate <=> ADP + Orthophosphate + THF-polyglutamate(n+1) (R04241, EC 6.3.2.17). Catalysed by folylpolyglutamate synthase: 124168918.
- THF-polyglutamate => Tetrahydrofolate. THF-polyglutamate + (n-1) H2O <=> Tetrahydrofolate + (n-1) L-Glutamate (R04242, EC 3.4.19.9). Catalysed by gamma-glutamyl hydrolase: LOC124159059 (124159059).

Modules complete in this genome:
- Ubiquinone biosynthesis, eukaryotes, 4-hydroxybenzoate + polyprenyl-PP => ubiquinone (M00128)
- Adenine ribonucleotide biosynthesis, IMP => ADP,ATP (M00049)
- Pyrimidine ribonucleotide biosynthesis, UMP => UDP/UTP,CDP/CTP (M00052)
- C1-unit interconversion, eukaryotes (M00141)
- Glutathione biosynthesis, glutamate => glutathione (M00118)
- Heme biosynthesis, animals and fungi, glycine => heme (M00868)
- Tetrahydrobiopterin biosynthesis, GTP => BH4 (M00842)
- Lipoic acid biosynthesis, eukaryotes, octanoyl-ACP => dihydrolipoyl-H (M00882)
- Lipoic acid biosynthesis, animals and bacteria, octanoyl-ACP => dihydrolipoyl-H => dihydrolipoyl-E2 (M00883)
- Molybdenum cofactor biosynthesis, GTP => molybdenum cofactor (M00880)
